One subsystem of model_acidophilus_test (BioSystemsUM/biomeneco), a genome-scale metabolic model of an organism or community that the file does not name: 91 reactions.

reaction | equation | compartment | EC | gene rule | PMID
sn-Glycerol 1-phosphate + NADP+ <=> Glycerone phosphate + NADPH + H+ | NADP+ + sn-Glycerol 1-phosphate ⇌ H+ + Glycerone phosphate + NADPH | inside | 1.1.1.261 | - | -
sn-Glycerol 1-phosphate + NAD+ <=> Glycerone phosphate + NADH + H+ | NAD+ + sn-Glycerol 1-phosphate ⇌ H+ + Glycerone phosphate + NADH | inside | 1.1.1.261 | - | -
sn-Glycerol 3-phosphate + NADP+ <=> Glycerone phosphate + NADPH + H+ | sn-Glycerol 3-phosphate + NADP+ ⇌ H+ + Glycerone phosphate + NADPH | inside | 1.1.1.94 | - | -
sn-Glycerol 3-phosphate + FAD <=> Glycerone phosphate + FADH2 | sn-Glycerol 3-phosphate + FAD ⇌ Glycerone phosphate + FADH2 | inside | 1.1.5.3 | - | -
sn-Glycerol 3-phosphate + NAD+ <=> Glycerone phosphate + NADH + H+ | sn-Glycerol 3-phosphate + NAD+ ⇌ H+ + Glycerone phosphate + NADH | inside | 1.1.1.8, 1.1.1.94 | - | -
Acyl-CoA + Glycerone phosphate <=> CoA + Acylglycerone phosphate | Glycerone phosphate + Acyl-CoA ⇌ Acylglycerone phosphate + CoA | inside | 2.3.1.42 | - | -
1-Acyl-sn-glycerol 3-phosphate + NADP+ <=> Acylglycerone phosphate + NADPH + H+ | 1-Acyl-sn-glycerol 3-phosphate + NADP+ ⇌ H+ + Acylglycerone phosphate + NADPH | inside | 1.1.1.101 | - | -
sn-Glycerol 3-phosphate + Oxygen <=> Glycerone phosphate + Hydrogen peroxide | Oxygen + sn-Glycerol 3-phosphate ⇌ Glycerone phosphate + Hydrogen peroxide | inside | 1.1.3.21 | - | -
sn-Glycerol 1-phosphate + all-trans-Heptaprenyl diphosphate <=> Heptaprenylglyceryl phosphate + Diphosphate | all-trans-Heptaprenyl diphosphate + sn-Glycerol 1-phosphate ⇌ Diphosphate + Heptaprenylglyceryl phosphate | inside | - | - | -
Heptaprenylglyceryl phosphate + H2O <=> Heptaprenylglycerol + Orthophosphate | H2O + Heptaprenylglyceryl phosphate ⇌ Heptaprenylglycerol + Orthophosphate | inside | - | - | -
Heptaprenylglycerol + 2 Acetyl-CoA <=> Diacetylheptaprenylglycerol + 2 CoA | Heptaprenylglycerol + 2 Acetyl-CoA ⇌ Diacetylheptaprenylglycerol + 2 CoA | inside | - | - | -
2,3-Bis-(O-phytanyl)-sn-glycerol 1-phosphate + 8 NADP+ <=> 2,3-Bis-O-(geranylgeranyl)glycerol 1-phosphate + 8 NADPH + 8 H+ | 8 NADP+ + 2,3-Bis-(O-phytanyl)-sn-glycerol 1-phosphate ⇌ 8 H+ + 8 NADPH + 2,3-Bis-O-(geranylgeranyl)glycerol 1-phosphate | inside | 1.3.1.101 | - | -
CTP + 2,3-Bis-O-(geranylgeranyl)glycerol 1-phosphate <=> Diphosphate + CDP-2,3-bis-O-(geranylgeranyl)-sn-glycerol | 2,3-Bis-O-(geranylgeranyl)glycerol 1-phosphate + CTP ⇌ Diphosphate + CDP-2,3-bis-O-(geranylgeranyl)-sn-glycerol | inside | 2.7.7.67 | - | -
CDP-2,3-bis-O-(geranylgeranyl)-sn-glycerol + L-Serine <=> CMP + 2,3-Bis-O-(geranylgeranyl)-sn-glycero-1-phospho-L-serine | L-Serine + CDP-2,3-bis-O-(geranylgeranyl)-sn-glycerol ⇌ 2,3-Bis-O-(geranylgeranyl)-sn-glycero-1-phospho-L-serine + CMP | inside | 2.7.8.38 | - | -
2,3-Bis-(O-phytanyl)-sn-glycerol 1-phosphate + 8 NAD+ <=> 2,3-Bis-O-(geranylgeranyl)glycerol 1-phosphate + 8 NADH + 8 H+ | 8 NAD+ + 2,3-Bis-(O-phytanyl)-sn-glycerol 1-phosphate ⇌ 8 H+ + 8 NADH + 2,3-Bis-O-(geranylgeranyl)glycerol 1-phosphate | inside | 1.3.1.101 | - | -
Geranylgeranyl diphosphate + 3-(O-Geranylgeranyl)-sn-glycerol 1-phosphate <=> Diphosphate + 2,3-Bis-O-(geranylgeranyl)glycerol 1-phosphate | Geranylgeranyl diphosphate + 3-(O-Geranylgeranyl)-sn-glycerol 1-phosphate ⇌ Diphosphate + 2,3-Bis-O-(geranylgeranyl)glycerol 1-phosphate | inside | 2.5.1.42 | - | -
Geranylgeranyl diphosphate + sn-Glycerol 1-phosphate <=> Diphosphate + 3-(O-Geranylgeranyl)-sn-glycerol 1-phosphate | Geranylgeranyl diphosphate + sn-Glycerol 1-phosphate ⇌ Diphosphate + 3-(O-Geranylgeranyl)-sn-glycerol 1-phosphate | inside | 2.5.1.41 | - | -
Triethanolamine <=> Diethanolamine + Acetaldehyde | Triethanolamine ⇌ Acetaldehyde + Diethanolamine | inside | - | - | -
Ethanolamine + Acetaldehyde <=> Diethanolamine | Ethanolamine + Acetaldehyde ⇌ Diethanolamine | inside | - | - | -
Ethanolamine <=> Acetaldehyde + Ammonia | Ethanolamine ⇌ Ammonia + Acetaldehyde | inside | 4.3.1.7 | - | -
Ethanolamine phosphate + H2O <=> Acetaldehyde + Ammonia + Orthophosphate | H2O + Ethanolamine phosphate ⇌ Ammonia + Acetaldehyde + Orthophosphate | inside | 4.2.3.2 | - | -
2-Acyl-sn-glycero-3-phosphocholine + H2O <=> sn-Glycero-3-phosphocholine + Fatty acid | H2O + 2-Acyl-sn-glycero-3-phosphocholine ⇌ Fatty acid + sn-Glycero-3-phosphocholine | inside | 3.1.1.5 | - | -
Phosphatidylserine + H2O <=> 2-Acyl-sn-glycero-3-phosphoserine + Fatty acid | H2O + Phosphatidylserine ⇌ Fatty acid + 2-Acyl-sn-glycero-3-phosphoserine | inside | 3.1.1.32, 3.1.1.111 | - | -
Cardiolipin + H2O <=> Monolysocardiolipin + Fatty acid | H2O + Cardiolipin ⇌ Monolysocardiolipin + Fatty acid | inside | - | - | -
Phosphatidylcholine + H2O <=> 2-Acyl-sn-glycero-3-phosphocholine + Fatty acid | H2O + Phosphatidylcholine ⇌ 2-Acyl-sn-glycero-3-phosphocholine + Fatty acid | inside | 3.1.1.32 | - | -
1-Acyl-sn-glycero-3-phosphocholine + H2O <=> sn-Glycero-3-phosphocholine + Fatty acid | H2O + 1-Acyl-sn-glycero-3-phosphocholine ⇌ Fatty acid + sn-Glycero-3-phosphocholine | inside | 3.1.1.5 | - | -
1-Acyl-sn-glycero-3-phosphoethanolamine + H2O <=> Fatty acid + sn-Glycero-3-phosphoethanolamine | H2O + 1-Acyl-sn-glycero-3-phosphoethanolamine ⇌ Fatty acid + sn-Glycero-3-phosphoethanolamine | inside | 3.1.1.5 | - | -
Phosphatidylethanolamine + H2O <=> 2-Acyl-sn-glycero-3-phosphoethanolamine + Fatty acid | Phosphatidylethanolamine + H2O ⇌ 2-Acyl-sn-glycero-3-phosphoethanolamine + Fatty acid | inside | 3.1.1.32 | - | -
Phosphatidylethanolamine + H2O <=> 1-Acyl-sn-glycero-3-phosphoethanolamine + Fatty acid | Phosphatidylethanolamine + H2O ⇌ Fatty acid + 1-Acyl-sn-glycero-3-phosphoethanolamine | inside | 3.1.1.4 | - | -
Phosphatidylcholine + H2O <=> 1-Acyl-sn-glycero-3-phosphocholine + Fatty acid | H2O + Phosphatidylcholine ⇌ Fatty acid + 1-Acyl-sn-glycero-3-phosphocholine | inside | 3.1.1.4 | - | -
2-Acyl-sn-glycero-3-phosphoethanolamine + H2O <=> Fatty acid + sn-Glycero-3-phosphoethanolamine | H2O + 2-Acyl-sn-glycero-3-phosphoethanolamine ⇌ Fatty acid + sn-Glycero-3-phosphoethanolamine | inside | 3.1.1.5 | - | -
sn-Glycero-3-phosphoethanolamine + H2O <=> Ethanolamine + sn-Glycerol 3-phosphate | H2O + sn-Glycero-3-phosphoethanolamine ⇌ sn-Glycerol 3-phosphate + Ethanolamine | inside | 3.1.4.46, 3.1.4.2 | - | -
CTP + sn-Glycerol 3-phosphate <=> Diphosphate + CDP-glycerol | sn-Glycerol 3-phosphate + CTP ⇌ Diphosphate + CDP-glycerol | inside | 2.7.7.39 | - | -
CDP-glycerol + H2O <=> CMP + sn-Glycerol 3-phosphate | H2O + CDP-glycerol ⇌ CMP + sn-Glycerol 3-phosphate | inside | 3.6.1.16 | - | -
Acyl phosphate + sn-Glycerol 3-phosphate <=> 1-Acyl-sn-glycerol 3-phosphate + Orthophosphate | sn-Glycerol 3-phosphate + Acyl phosphate ⇌ 1-Acyl-sn-glycerol 3-phosphate + Orthophosphate | inside | 2.3.1.275 | - | -
sn-Glycerol 3-phosphate + Acyl-CoA <=> 1-Acyl-sn-glycerol 3-phosphate + CoA | sn-Glycerol 3-phosphate + Acyl-CoA ⇌ 1-Acyl-sn-glycerol 3-phosphate + CoA | inside | 2.3.1.15 | - | -
Phosphatidate + CoA <=> 1-Acyl-sn-glycerol 3-phosphate + Acyl-CoA | Phosphatidate + CoA ⇌ 1-Acyl-sn-glycerol 3-phosphate + Acyl-CoA | inside | 2.3.1.51 | - | -
Phosphatidylethanolamine + CoA <=> 1-Acyl-sn-glycero-3-phosphoethanolamine + Acyl-CoA | Phosphatidylethanolamine + CoA ⇌ Acyl-CoA + 1-Acyl-sn-glycero-3-phosphoethanolamine | inside | 2.3.1.23 | - | -
Acyl-CoA + 2-Acyl-sn-glycerol 3-phosphate <=> CoA + Phosphatidate | 2-Acyl-sn-glycerol 3-phosphate + Acyl-CoA ⇌ Phosphatidate + CoA | inside | 2.3.1.52 | - | -
ATP + 1,2-Diacyl-sn-glycerol <=> ADP + Phosphatidate | ATP + 1,2-Diacyl-sn-glycerol ⇌ ADP + Phosphatidate | inside | 2.7.1.107 | - | -
Phosphatidate + H2O <=> 1,2-Diacyl-sn-glycerol + Orthophosphate | H2O + Phosphatidate ⇌ 1,2-Diacyl-sn-glycerol + Orthophosphate | inside | 3.1.3.81, 3.1.3.4 | - | -
1,2-Diacyl-sn-glycerol + S-Adenosyl-L-methionine <=> Diacylglycerylhomoserine + 5'-Methylthioadenosine | S-Adenosyl-L-methionine + 1,2-Diacyl-sn-glycerol ⇌ 5'-Methylthioadenosine + Diacylglycerylhomoserine | inside | - | - | -
Diacylglycerylhomoserine + 3 S-Adenosyl-L-methionine <=> Diacylglyceryl-N,N,N-trimethylhomoserine + 3 S-Adenosyl-L-homocysteine | 3 S-Adenosyl-L-methionine + Diacylglycerylhomoserine ⇌ Diacylglyceryl-N,N,N-trimethylhomoserine + 3 S-Adenosyl-L-homocysteine | inside | - | - | -
S-Adenosyl-L-methionine + Phosphatidyl-N-methylethanolamine <=> S-Adenosyl-L-homocysteine + Phosphatidyl-N-dimethylethanolamine | Phosphatidyl-N-methylethanolamine + S-Adenosyl-L-methionine ⇌ Phosphatidyl-N-dimethylethanolamine + S-Adenosyl-L-homocysteine | inside | 2.1.1.71, 2.1.1.16 | - | -
S-Adenosyl-L-methionine + Phosphodimethylethanolamine <=> S-Adenosyl-L-homocysteine + Choline phosphate | S-Adenosyl-L-methionine + Phosphodimethylethanolamine ⇌ Choline phosphate + S-Adenosyl-L-homocysteine | inside | 2.1.1.103 | - | -
S-Adenosyl-L-methionine + Ethanolamine phosphate <=> S-Adenosyl-L-homocysteine + N-Methylethanolamine phosphate | S-Adenosyl-L-methionine + Ethanolamine phosphate ⇌ S-Adenosyl-L-homocysteine + N-Methylethanolamine phosphate | inside | 2.1.1.103 | - | -
S-Adenosyl-L-methionine + Phosphatidyl-N-dimethylethanolamine <=> S-Adenosyl-L-homocysteine + Phosphatidylcholine | Phosphatidyl-N-dimethylethanolamine + S-Adenosyl-L-methionine ⇌ S-Adenosyl-L-homocysteine + Phosphatidylcholine | inside | 2.1.1.71, 2.1.1.16 | - | -
S-Adenosyl-L-methionine + N-Methylethanolamine phosphate <=> S-Adenosyl-L-homocysteine + Phosphodimethylethanolamine | S-Adenosyl-L-methionine + N-Methylethanolamine phosphate ⇌ Phosphodimethylethanolamine + S-Adenosyl-L-homocysteine | inside | 2.1.1.103 | - | -
S-Adenosyl-L-methionine + Phosphatidylethanolamine <=> S-Adenosyl-L-homocysteine + Phosphatidyl-N-methylethanolamine | Phosphatidylethanolamine + S-Adenosyl-L-methionine ⇌ Phosphatidyl-N-methylethanolamine + S-Adenosyl-L-homocysteine | inside | 2.1.1.17 | - | -
Phosphatidylcholine + L-Serine <=> Phosphatidylserine + Choline | L-Serine + Phosphatidylcholine ⇌ Choline + Phosphatidylserine | inside | - | - | -
Acetyl-CoA + Choline <=> CoA + Acetylcholine | Choline + Acetyl-CoA ⇌ Acetylcholine + CoA | inside | 2.3.1.6 | - | -
Acetylcholine + H2O <=> Choline + Acetate | H2O + Acetylcholine ⇌ Choline + Acetate | inside | 3.1.1.7, 3.1.1.8 | - | -
CDP-diacylglycerol + Choline <=> CMP + Phosphatidylcholine | Choline + CDP-diacylglycerol ⇌ CMP + Phosphatidylcholine | inside | 2.7.8.24 | - | -
Phosphatidylcholine + Sterol <=> 1-Acyl-sn-glycero-3-phosphocholine + Steryl ester | Sterol + Phosphatidylcholine ⇌ Steryl ester + 1-Acyl-sn-glycero-3-phosphocholine | inside | 2.3.1.43 | - | -
Acyl-CoA + 1-Acyl-sn-glycero-3-phosphocholine <=> CoA + Phosphatidylcholine | 1-Acyl-sn-glycero-3-phosphocholine + Acyl-CoA ⇌ CoA + Phosphatidylcholine | inside | 2.3.1.23 | - | -
Acyl-CoA + 2-Acyl-sn-glycero-3-phosphocholine <=> CoA + Phosphatidylcholine | 2-Acyl-sn-glycero-3-phosphocholine + Acyl-CoA ⇌ CoA + Phosphatidylcholine | inside | 2.3.1.62 | - | -
CDP-choline + 1,2-Diacyl-sn-glycerol <=> CMP + Phosphatidylcholine | CDP-choline + 1,2-Diacyl-sn-glycerol ⇌ CMP + Phosphatidylcholine | inside | 2.7.8.2 | - | -
Phosphatidylcholine + H2O <=> 1,2-Diacyl-sn-glycerol + Choline phosphate | H2O + Phosphatidylcholine ⇌ Choline phosphate + 1,2-Diacyl-sn-glycerol | inside | 3.1.4.3 | - | -
Choline phosphate + H2O <=> Choline + Orthophosphate | H2O + Choline phosphate ⇌ Choline + Orthophosphate | inside | 3.1.3.75 | - | -
ATP + Choline <=> ADP + Choline phosphate | Choline + ATP ⇌ ADP + Choline phosphate | inside | 2.7.1.32 | - | -
CTP + Choline phosphate <=> Diphosphate + CDP-choline | Choline phosphate + CTP ⇌ Diphosphate + CDP-choline | inside | 2.7.7.15 | - | -
sn-Glycero-3-phosphocholine + H2O <=> Choline + sn-Glycerol 3-phosphate | H2O + sn-Glycero-3-phosphocholine ⇌ Choline + sn-Glycerol 3-phosphate | inside | 3.1.4.46, 3.1.4.2 | - | -
Phosphatidylglycerol + H2O <=> 1,2-Diacyl-sn-glycerol + sn-Glycerol 3-phosphate | H2O + Phosphatidylglycerol ⇌ sn-Glycerol 3-phosphate + 1,2-Diacyl-sn-glycerol | inside | 3.1.4.3 | - | -
CDP-diacylglycerol + sn-Glycerol 3-phosphate <=> CMP + Phosphatidylglycerophosphate | sn-Glycerol 3-phosphate + CDP-diacylglycerol ⇌ CMP + Phosphatidylglycerophosphate | inside | 2.7.8.5 | - | -
Phosphatidylglycerophosphate + H2O <=> Phosphatidylglycerol + Orthophosphate | H2O + Phosphatidylglycerophosphate ⇌ Phosphatidylglycerol + Orthophosphate | inside | 3.1.3.27 | - | -
2 Phosphatidylglycerol <=> Cardiolipin + Glycerol | 2 Phosphatidylglycerol ⇌ Cardiolipin + Glycerol | inside | - | - | -
Phosphatidylglycerol + Phosphatidylethanolamine <=> Cardiolipin + Ethanolamine | Phosphatidylethanolamine + Phosphatidylglycerol ⇌ Ethanolamine + Cardiolipin | inside | - | - | -
L-Serine <=> Ethanolamine + CO2 | L-Serine ⇌ Ethanolamine + CO2 | inside | - | - | -
Phosphatidylethanolamine + H2O <=> Ethanolamine + Phosphatidate | Phosphatidylethanolamine + H2O ⇌ Phosphatidate + Ethanolamine | inside | 3.1.4.4 | - | -
Phosphatidylethanolamine + L-Serine <=> Phosphatidylserine + Ethanolamine | Phosphatidylethanolamine + L-Serine ⇌ Ethanolamine + Phosphatidylserine | inside | 2.7.8.29 | - | -
ATP + Ethanolamine <=> ADP + Ethanolamine phosphate | ATP + Ethanolamine ⇌ ADP + Ethanolamine phosphate | inside | 2.7.1.82 | - | -
L-Serine-phosphoethanolamine + H2O <=> L-Serine + Ethanolamine phosphate | H2O + L-Serine-phosphoethanolamine ⇌ L-Serine + Ethanolamine phosphate | inside | 3.1.4.13 | - | -
CDP-diacylglycerol + L-Serine <=> CMP + Phosphatidylserine | L-Serine + CDP-diacylglycerol ⇌ CMP + Phosphatidylserine | inside | 2.7.8.8 | - | -
Phosphatidylserine <=> Phosphatidylethanolamine + CO2 | Phosphatidylserine ⇌ Phosphatidylethanolamine + CO2 | inside | 4.1.1.65 | - | -
Acyl-[acyl-carrier protein] + 2-Acyl-sn-glycero-3-phosphoethanolamine <=> Acyl-carrier protein + Phosphatidylethanolamine | 2-Acyl-sn-glycero-3-phosphoethanolamine + Acyl-[acyl-carrier protein] ⇌ Phosphatidylethanolamine + Acyl-carrier protein | inside | 2.3.1.40 | - | -
CDP-ethanolamine + 1,2-Diacyl-sn-glycerol <=> CMP + Phosphatidylethanolamine | 1,2-Diacyl-sn-glycerol + CDP-ethanolamine ⇌ Phosphatidylethanolamine + CMP | inside | 2.7.8.1 | - | -
Phosphatidylethanolamine + H2O <=> 1,2-Diacyl-sn-glycerol + Ethanolamine phosphate | Phosphatidylethanolamine + H2O ⇌ 1,2-Diacyl-sn-glycerol + Ethanolamine phosphate | inside | 3.1.4.3 | - | -
CTP + Ethanolamine phosphate <=> Diphosphate + CDP-ethanolamine | Ethanolamine phosphate + CTP ⇌ Diphosphate + CDP-ethanolamine | inside | 2.7.7.14 | - | -
CDP-ethanolamine + L-Serine <=> CMP + L-Serine-phosphoethanolamine | L-Serine + CDP-ethanolamine ⇌ CMP + L-Serine-phosphoethanolamine | inside | 2.7.8.4 | - | -
Ethanolamine phosphate + H2O <=> Ethanolamine + Orthophosphate | H2O + Ethanolamine phosphate ⇌ Ethanolamine + Orthophosphate | inside | 3.1.3.75 | - | -
CTP + 1,2-Diacyl-sn-glycerol <=> CDP + Phosphatidate | 1,2-Diacyl-sn-glycerol + CTP ⇌ Phosphatidate + CDP | inside | 2.7.1.174 | - | -
CTP + Phosphatidate <=> Diphosphate + CDP-diacylglycerol | Phosphatidate + CTP ⇌ Diphosphate + CDP-diacylglycerol | inside | 2.7.7.41 | - | -
CDP-diacylglycerol + myo-Inositol <=> CMP + 1-Phosphatidyl-D-myo-inositol | myo-Inositol + CDP-diacylglycerol ⇌ CMP + 1-Phosphatidyl-D-myo-inositol | inside | 2.7.8.11 | - | -
Acyl-CoA + 1-Acylglycerophosphoinositol <=> CoA + 1-Phosphatidyl-D-myo-inositol | 1-Acylglycerophosphoinositol + Acyl-CoA ⇌ 1-Phosphatidyl-D-myo-inositol + CoA | inside | - | - | -
Phosphatidylglycerol + CDP-diacylglycerol <=> Cardiolipin + CMP | Phosphatidylglycerol + CDP-diacylglycerol ⇌ CMP + Cardiolipin | inside | 2.7.8.41 | - | -
Acyl-CoA + Monolysocardiolipin <=> CoA + Cardiolipin | Monolysocardiolipin + Acyl-CoA ⇌ Cardiolipin + CoA | inside | - | - | -
CDP-diacylglycerol + H2O <=> CMP + Phosphatidate | H2O + CDP-diacylglycerol ⇌ CMP + Phosphatidate | inside | 3.6.1.26 | - | -
Phosphatidylcholine + H2O <=> Phosphatidate + Choline | H2O + Phosphatidylcholine ⇌ Choline + Phosphatidate | inside | 3.1.4.4 | - | -
Acyl-CoA + 1-Acyl-sn-glycero-3-phosphoserine <=> CoA + Phosphatidylserine | 1-Acyl-sn-glycero-3-phosphoserine + Acyl-CoA ⇌ Phosphatidylserine + CoA | inside | - | - | -
Acyl-CoA + 1-Acyl-sn-glycero-3-phosphoglycerol <=> CoA + Phosphatidylglycerol | Acyl-CoA + 1-Acyl-sn-glycero-3-phosphoglycerol ⇌ Phosphatidylglycerol + CoA | inside | - | - | -
sn-Glycerol 3-phosphate + Acyl-CoA <=> 2-Acyl-sn-glycerol 3-phosphate + CoA | sn-Glycerol 3-phosphate + Acyl-CoA ⇌ 2-Acyl-sn-glycerol 3-phosphate + CoA | inside | 2.3.1.198 | - | -

Subsystem: Glycerophospholipid metabolism